Diacylglycerol kinase beta (gene DGKB, UniProt Q9Y6T7, HMDBP00238, locus 7p21.2); also called 90 kDa diacylglycerol kinase, DAG kinase beta, DGK-beta, Diglyceride kinase beta (part 11 of 13)

Organism: Homo sapiens

Associated metabolites:
PA(22:6(4Z,7Z,10Z,13Z,16Z,19Z)/20:4(8Z,11Z,14Z,17Z)-2OH(5S,6R)); PA(22:6(4Z,7Z,10Z,13Z,16Z,19Z)/20:5(5Z,8Z,10E,14Z,17Z)-OH(12)); PA(22:6(4Z,7Z,10Z,13Z,16Z,19Z)/20:5(5Z,8Z,11Z,14Z,16E)-OH(18)); PA(22:6(4Z,7Z,10Z,13Z,16Z,19Z)/20:5(5Z,8Z,11Z,14Z,16E)-OH(18R)); PA(22:6(4Z,7Z,10Z,13Z,16Z,19Z)/20:5(5Z,8Z,11Z,14Z,17Z)); PA(22:6(4Z,7Z,10Z,13Z,16Z,19Z)/20:5(6E,8Z,11Z,14Z,17Z)-OH(5)); PA(22:6(4Z,7Z,10Z,13Z,16Z,19Z)/20:5(7Z,9Z,11E,13E,17Z)-3OH(5,6,15)); PA(22:6(4Z,7Z,10Z,13Z,16Z,19Z)/22:0); PA(22:6(4Z,7Z,10Z,13Z,16Z,19Z)/22:1(13Z)); PA(22:6(4Z,7Z,10Z,13Z,16Z,19Z)/22:2(13Z,16Z)); PA(22:6(4Z,7Z,10Z,13Z,16Z,19Z)/22:4(7Z,10Z,13Z,16Z)); PA(22:6(4Z,7Z,10Z,13Z,16Z,19Z)/22:5(4Z,7Z,10Z,13Z,16Z)); PA(22:6(4Z,7Z,10Z,13Z,16Z,19Z)/22:5(4Z,7Z,10Z,13Z,19Z)-O(16,17)); PA(22:6(4Z,7Z,10Z,13Z,16Z,19Z)/22:5(7Z,10Z,13Z,16Z,19Z)); PA(22:6(4Z,7Z,10Z,13Z,16Z,19Z)/22:6(4Z,7Z,10Z,12E,16Z,19Z)-OH(14)); PA(22:6(4Z,7Z,10Z,13Z,16Z,19Z)/22:6(4Z,7Z,10Z,13E,15E,19Z)-OH(17)); PA(22:6(4Z,7Z,10Z,13Z,16Z,19Z)/22:6(4Z,7Z,10Z,13Z,16Z,19Z)); PA(22:6(4Z,7Z,10Z,13Z,16Z,19Z)/22:6(4Z,7Z,11E,13Z,15E,19Z)-2OH(10S,17)); PA(22:6(4Z,7Z,10Z,13Z,16Z,19Z)/22:6(4Z,8Z,10Z,13Z,16Z,19Z)-OH(7)); PA(22:6(4Z,7Z,10Z,13Z,16Z,19Z)/22:6(5Z,7Z,10Z,13Z,16Z,19Z)-OH(4)); PA(22:6(4Z,7Z,10Z,13Z,16Z,19Z)/22:6(5Z,8E,10Z,13Z,15E,19Z)-2OH(7S, 17S)); PA(22:6(4Z,7Z,10Z,13Z,16Z,19Z)/24:0); PA(22:6(4Z,7Z,10Z,13Z,16Z,19Z)/24:1(15Z)); PA(22:6(4Z,7Z,10Z,13Z,16Z,19Z)/5-iso PGF2VI); PA(22:6(4Z,7Z,10Z,13Z,16Z,19Z)/6 keto-PGF1alpha); PA(22:6(4Z,7Z,10Z,13Z,16Z,19Z)/LTE4); PA(22:6(4Z,7Z,10Z,13Z,16Z,19Z)/PGD1); PA(22:6(4Z,7Z,10Z,13Z,16Z,19Z)/PGD2); PA(22:6(4Z,7Z,10Z,13Z,16Z,19Z)/PGE1); PA(22:6(4Z,7Z,10Z,13Z,16Z,19Z)/PGE2); PA(22:6(4Z,7Z,10Z,13Z,16Z,19Z)/PGF1alpha); PA(22:6(4Z,7Z,10Z,13Z,16Z,19Z)/PGF2alpha); PA(22:6(4Z,7Z,10Z,13Z,16Z,19Z)/PGJ2); PA(22:6(4Z,7Z,10Z,13Z,16Z,19Z)/TXB2); PA(22:6(4Z,7Z,11E,13Z,15E,19Z)-2OH(10S,17)/10:0); PA(22:6(4Z,7Z,11E,13Z,15E,19Z)-2OH(10S,17)/12:0); PA(22:6(4Z,7Z,11E,13Z,15E,19Z)-2OH(10S,17)/13:0); PA(22:6(4Z,7Z,11E,13Z,15E,19Z)-2OH(10S,17)/14:0); PA(22:6(4Z,7Z,11E,13Z,15E,19Z)-2OH(10S,17)/14:1(9Z)); PA(22:6(4Z,7Z,11E,13Z,15E,19Z)-2OH(10S,17)/15:0); PA(22:6(4Z,7Z,11E,13Z,15E,19Z)-2OH(10S,17)/16:0); PA(22:6(4Z,7Z,11E,13Z,15E,19Z)-2OH(10S,17)/16:1(9Z)); PA(22:6(4Z,7Z,11E,13Z,15E,19Z)-2OH(10S,17)/17:0); PA(22:6(4Z,7Z,11E,13Z,15E,19Z)-2OH(10S,17)/18:0); PA(22:6(4Z,7Z,11E,13Z,15E,19Z)-2OH(10S,17)/18:1(11Z)); PA(22:6(4Z,7Z,11E,13Z,15E,19Z)-2OH(10S,17)/18:1(9Z)); PA(22:6(4Z,7Z,11E,13Z,15E,19Z)-2OH(10S,17)/18:2(9Z,11Z)); PA(22:6(4Z,7Z,11E,13Z,15E,19Z)-2OH(10S,17)/18:2(9Z,12Z)); PA(22:6(4Z,7Z,11E,13Z,15E,19Z)-2OH(10S,17)/18:3(6Z,9Z,12Z)); PA(22:6(4Z,7Z,11E,13Z,15E,19Z)-2OH(10S,17)/18:3(9Z,12Z,15Z)); PA(22:6(4Z,7Z,11E,13Z,15E,19Z)-2OH(10S,17)/18:4(6Z,9Z,12Z,15Z)); PA(22:6(4Z,7Z,11E,13Z,15E,19Z)-2OH(10S,17)/19:0); PA(22:6(4Z,7Z,11E,13Z,15E,19Z)-2OH(10S,17)/19:2(10Z,13Z)); PA(22:6(4Z,7Z,11E,13Z,15E,19Z)-2OH(10S,17)/20:0); PA(22:6(4Z,7Z,11E,13Z,15E,19Z)-2OH(10S,17)/20:1(11Z)); PA(22:6(4Z,7Z,11E,13Z,15E,19Z)-2OH(10S,17)/20:2(11Z,14Z)); PA(22:6(4Z,7Z,11E,13Z,15E,19Z)-2OH(10S,17)/20:3(5Z,8Z,11Z)); PA(22:6(4Z,7Z,11E,13Z,15E,19Z)-2OH(10S,17)/20:3(8Z,11Z,14Z)); PA(22:6(4Z,7Z,11E,13Z,15E,19Z)-2OH(10S,17)/20:4(5Z,8Z,11Z,14Z)); PA(22:6(4Z,7Z,11E,13Z,15E,19Z)-2OH(10S,17)/20:4(8Z,11Z,14Z,17Z)); PA(22:6(4Z,7Z,11E,13Z,15E,19Z)-2OH(10S,17)/20:5(5Z,8Z,11Z,14Z,17Z)); PA(22:6(4Z,7Z,11E,13Z,15E,19Z)-2OH(10S,17)/21:0); PA(22:6(4Z,7Z,11E,13Z,15E,19Z)-2OH(10S,17)/22:0); PA(22:6(4Z,7Z,11E,13Z,15E,19Z)-2OH(10S,17)/22:1(13Z)); PA(22:6(4Z,7Z,11E,13Z,15E,19Z)-2OH(10S,17)/22:2(13Z,16Z)); PA(22:6(4Z,7Z,11E,13Z,15E,19Z)-2OH(10S,17)/22:4(7Z,10Z,13Z,16Z)); PA(22:6(4Z,7Z,11E,13Z,15E,19Z)-2OH(10S,17)/22:5(4Z,7Z,10Z,13Z,16Z)); PA(22:6(4Z,7Z,11E,13Z,15E,19Z)-2OH(10S,17)/22:5(7Z,10Z,13Z,16Z,19Z)); PA(22:6(4Z,7Z,11E,13Z,15E,19Z)-2OH(10S,17)/22:6(4Z,7Z,10Z,13Z,16Z,19Z)); PA(22:6(4Z,7Z,11E,13Z,15E,19Z)-2OH(10S,17)/24:0); PA(22:6(4Z,7Z,11E,13Z,15E,19Z)-2OH(10S,17)/24:1(15Z)); PA(22:6(4Z,7Z,11E,13Z,15E,19Z)-2OH(10S,17)/2:0); PA(22:6(4Z,7Z,11E,13Z,15E,19Z)-2OH(10S,17)/8:0); PA(22:6(4Z,7Z,11E,13Z,15E,19Z)-2OH(10S,17)/a-13:0); PA(22:6(4Z,7Z,11E,13Z,15E,19Z)-2OH(10S,17)/a-15:0); PA(22:6(4Z,7Z,11E,13Z,15E,19Z)-2OH(10S,17)/a-17:0); PA(22:6(4Z,7Z,11E,13Z,15E,19Z)-2OH(10S,17)/a-21:0); PA(22:6(4Z,7Z,11E,13Z,15E,19Z)-2OH(10S,17)/a-25:0); PA(22:6(4Z,7Z,11E,13Z,15E,19Z)-2OH(10S,17)/i-12:0); PA(22:6(4Z,7Z,11E,13Z,15E,19Z)-2OH(10S,17)/i-13:0); PA(22:6(4Z,7Z,11E,13Z,15E,19Z)-2OH(10S,17)/i-14:0); PA(22:6(4Z,7Z,11E,13Z,15E,19Z)-2OH(10S,17)/i-15:0); PA(22:6(4Z,7Z,11E,13Z,15E,19Z)-2OH(10S,17)/i-16:0); PA(22:6(4Z,7Z,11E,13Z,15E,19Z)-2OH(10S,17)/i-17:0); PA(22:6(4Z,7Z,11E,13Z,15E,19Z)-2OH(10S,17)/i-18:0); PA(22:6(4Z,7Z,11E,13Z,15E,19Z)-2OH(10S,17)/i-19:0); PA(22:6(4Z,7Z,11E,13Z,15E,19Z)-2OH(10S,17)/i-20:0); PA(22:6(4Z,7Z,11E,13Z,15E,19Z)-2OH(10S,17)/i-21:0); PA(22:6(4Z,7Z,11E,13Z,15E,19Z)-2OH(10S,17)/i-22:0); PA(22:6(4Z,7Z,11E,13Z,15E,19Z)-2OH(10S,17)/i-24:0); PA(22:6(4Z,7Z,11E,13Z,15E,19Z)-2OH(10S,17)/P-16:0); PA(22:6(4Z,8Z,10Z,13Z,16Z,19Z)-OH(7)/10:0); PA(22:6(4Z,8Z,10Z,13Z,16Z,19Z)-OH(7)/12:0); PA(22:6(4Z,8Z,10Z,13Z,16Z,19Z)-OH(7)/13:0); PA(22:6(4Z,8Z,10Z,13Z,16Z,19Z)-OH(7)/14:0); PA(22:6(4Z,8Z,10Z,13Z,16Z,19Z)-OH(7)/14:1(9Z)); PA(22:6(4Z,8Z,10Z,13Z,16Z,19Z)-OH(7)/15:0); PA(22:6(4Z,8Z,10Z,13Z,16Z,19Z)-OH(7)/16:0); PA(22:6(4Z,8Z,10Z,13Z,16Z,19Z)-OH(7)/16:1(9Z)); PA(22:6(4Z,8Z,10Z,13Z,16Z,19Z)-OH(7)/17:0); PA(22:6(4Z,8Z,10Z,13Z,16Z,19Z)-OH(7)/18:0); PA(22:6(4Z,8Z,10Z,13Z,16Z,19Z)-OH(7)/18:1(11Z)); PA(22:6(4Z,8Z,10Z,13Z,16Z,19Z)-OH(7)/18:1(9Z)); PA(22:6(4Z,8Z,10Z,13Z,16Z,19Z)-OH(7)/18:2(9Z,11Z)); PA(22:6(4Z,8Z,10Z,13Z,16Z,19Z)-OH(7)/18:2(9Z,12Z)); PA(22:6(4Z,8Z,10Z,13Z,16Z,19Z)-OH(7)/18:3(6Z,9Z,12Z)); PA(22:6(4Z,8Z,10Z,13Z,16Z,19Z)-OH(7)/18:3(9Z,12Z,15Z)); PA(22:6(4Z,8Z,10Z,13Z,16Z,19Z)-OH(7)/18:4(6Z,9Z,12Z,15Z)); PA(22:6(4Z,8Z,10Z,13Z,16Z,19Z)-OH(7)/19:0); PA(22:6(4Z,8Z,10Z,13Z,16Z,19Z)-OH(7)/19:2(10Z,13Z)); PA(22:6(4Z,8Z,10Z,13Z,16Z,19Z)-OH(7)/20:0); PA(22:6(4Z,8Z,10Z,13Z,16Z,19Z)-OH(7)/20:1(11Z)); PA(22:6(4Z,8Z,10Z,13Z,16Z,19Z)-OH(7)/20:2(11Z,14Z)); PA(22:6(4Z,8Z,10Z,13Z,16Z,19Z)-OH(7)/20:3(5Z,8Z,11Z)); PA(22:6(4Z,8Z,10Z,13Z,16Z,19Z)-OH(7)/20:3(8Z,11Z,14Z)); PA(22:6(4Z,8Z,10Z,13Z,16Z,19Z)-OH(7)/20:4(5Z,8Z,11Z,14Z)); PA(22:6(4Z,8Z,10Z,13Z,16Z,19Z)-OH(7)/20:4(8Z,11Z,14Z,17Z)); PA(22:6(4Z,8Z,10Z,13Z,16Z,19Z)-OH(7)/20:5(5Z,8Z,11Z,14Z,17Z)); PA(22:6(4Z,8Z,10Z,13Z,16Z,19Z)-OH(7)/21:0); PA(22:6(4Z,8Z,10Z,13Z,16Z,19Z)-OH(7)/22:0); PA(22:6(4Z,8Z,10Z,13Z,16Z,19Z)-OH(7)/22:1(13Z)); PA(22:6(4Z,8Z,10Z,13Z,16Z,19Z)-OH(7)/22:2(13Z,16Z)); PA(22:6(4Z,8Z,10Z,13Z,16Z,19Z)-OH(7)/22:4(7Z,10Z,13Z,16Z)); PA(22:6(4Z,8Z,10Z,13Z,16Z,19Z)-OH(7)/22:5(4Z,7Z,10Z,13Z,16Z)); PA(22:6(4Z,8Z,10Z,13Z,16Z,19Z)-OH(7)/22:5(7Z,10Z,13Z,16Z,19Z)); PA(22:6(4Z,8Z,10Z,13Z,16Z,19Z)-OH(7)/22:6(4Z,7Z,10Z,13Z,16Z,19Z)); PA(22:6(4Z,8Z,10Z,13Z,16Z,19Z)-OH(7)/24:0); PA(22:6(4Z,8Z,10Z,13Z,16Z,19Z)-OH(7)/24:1(15Z)); PA(22:6(4Z,8Z,10Z,13Z,16Z,19Z)-OH(7)/2:0); PA(22:6(4Z,8Z,10Z,13Z,16Z,19Z)-OH(7)/8:0); PA(22:6(4Z,8Z,10Z,13Z,16Z,19Z)-OH(7)/a-13:0); PA(22:6(4Z,8Z,10Z,13Z,16Z,19Z)-OH(7)/a-15:0); PA(22:6(4Z,8Z,10Z,13Z,16Z,19Z)-OH(7)/a-17:0); PA(22:6(4Z,8Z,10Z,13Z,16Z,19Z)-OH(7)/a-21:0); PA(22:6(4Z,8Z,10Z,13Z,16Z,19Z)-OH(7)/a-25:0); PA(22:6(4Z,8Z,10Z,13Z,16Z,19Z)-OH(7)/i-12:0); PA(22:6(4Z,8Z,10Z,13Z,16Z,19Z)-OH(7)/i-13:0); PA(22:6(4Z,8Z,10Z,13Z,16Z,19Z)-OH(7)/i-14:0); PA(22:6(4Z,8Z,10Z,13Z,16Z,19Z)-OH(7)/i-15:0); PA(22:6(4Z,8Z,10Z,13Z,16Z,19Z)-OH(7)/i-16:0); PA(22:6(4Z,8Z,10Z,13Z,16Z,19Z)-OH(7)/i-17:0); PA(22:6(4Z,8Z,10Z,13Z,16Z,19Z)-OH(7)/i-18:0); PA(22:6(4Z,8Z,10Z,13Z,16Z,19Z)-OH(7)/i-19:0); PA(22:6(4Z,8Z,10Z,13Z,16Z,19Z)-OH(7)/i-20:0); PA(22:6(4Z,8Z,10Z,13Z,16Z,19Z)-OH(7)/i-21:0); PA(22:6(4Z,8Z,10Z,13Z,16Z,19Z)-OH(7)/i-22:0); PA(22:6(4Z,8Z,10Z,13Z,16Z,19Z)-OH(7)/i-24:0); PA(22:6(4Z,8Z,10Z,13Z,16Z,19Z)-OH(7)/P-16:0); PA(22:6(5Z,7Z,10Z,13Z,16Z,19Z)-OH(4)/10:0); PA(22:6(5Z,7Z,10Z,13Z,16Z,19Z)-OH(4)/12:0); PA(22:6(5Z,7Z,10Z,13Z,16Z,19Z)-OH(4)/13:0); PA(22:6(5Z,7Z,10Z,13Z,16Z,19Z)-OH(4)/14:0); PA(22:6(5Z,7Z,10Z,13Z,16Z,19Z)-OH(4)/14:1(9Z)); PA(22:6(5Z,7Z,10Z,13Z,16Z,19Z)-OH(4)/15:0); PA(22:6(5Z,7Z,10Z,13Z,16Z,19Z)-OH(4)/16:0); PA(22:6(5Z,7Z,10Z,13Z,16Z,19Z)-OH(4)/16:1(9Z)); PA(22:6(5Z,7Z,10Z,13Z,16Z,19Z)-OH(4)/17:0); PA(22:6(5Z,7Z,10Z,13Z,16Z,19Z)-OH(4)/18:0); PA(22:6(5Z,7Z,10Z,13Z,16Z,19Z)-OH(4)/18:1(11Z)); PA(22:6(5Z,7Z,10Z,13Z,16Z,19Z)-OH(4)/18:1(9Z)); PA(22:6(5Z,7Z,10Z,13Z,16Z,19Z)-OH(4)/18:2(9Z,11Z)); PA(22:6(5Z,7Z,10Z,13Z,16Z,19Z)-OH(4)/18:2(9Z,12Z)); PA(22:6(5Z,7Z,10Z,13Z,16Z,19Z)-OH(4)/18:3(6Z,9Z,12Z)); PA(22:6(5Z,7Z,10Z,13Z,16Z,19Z)-OH(4)/18:3(9Z,12Z,15Z)); PA(22:6(5Z,7Z,10Z,13Z,16Z,19Z)-OH(4)/18:4(6Z,9Z,12Z,15Z)); PA(22:6(5Z,7Z,10Z,13Z,16Z,19Z)-OH(4)/19:0); PA(22:6(5Z,7Z,10Z,13Z,16Z,19Z)-OH(4)/19:2(10Z,13Z)); PA(22:6(5Z,7Z,10Z,13Z,16Z,19Z)-OH(4)/20:0); PA(22:6(5Z,7Z,10Z,13Z,16Z,19Z)-OH(4)/20:1(11Z)); PA(22:6(5Z,7Z,10Z,13Z,16Z,19Z)-OH(4)/20:2(11Z,14Z)); PA(22:6(5Z,7Z,10Z,13Z,16Z,19Z)-OH(4)/20:3(5Z,8Z,11Z)); PA(22:6(5Z,7Z,10Z,13Z,16Z,19Z)-OH(4)/20:3(8Z,11Z,14Z)); PA(22:6(5Z,7Z,10Z,13Z,16Z,19Z)-OH(4)/20:4(5Z,8Z,11Z,14Z)); PA(22:6(5Z,7Z,10Z,13Z,16Z,19Z)-OH(4)/20:4(8Z,11Z,14Z,17Z)); PA(22:6(5Z,7Z,10Z,13Z,16Z,19Z)-OH(4)/20:5(5Z,8Z,11Z,14Z,17Z)); PA(22:6(5Z,7Z,10Z,13Z,16Z,19Z)-OH(4)/21:0); PA(22:6(5Z,7Z,10Z,13Z,16Z,19Z)-OH(4)/22:0); PA(22:6(5Z,7Z,10Z,13Z,16Z,19Z)-OH(4)/22:1(13Z)); PA(22:6(5Z,7Z,10Z,13Z,16Z,19Z)-OH(4)/22:2(13Z,16Z)); PA(22:6(5Z,7Z,10Z,13Z,16Z,19Z)-OH(4)/22:4(7Z,10Z,13Z,16Z)); PA(22:6(5Z,7Z,10Z,13Z,16Z,19Z)-OH(4)/22:5(4Z,7Z,10Z,13Z,16Z)); PA(22:6(5Z,7Z,10Z,13Z,16Z,19Z)-OH(4)/22:5(7Z,10Z,13Z,16Z,19Z)); PA(22:6(5Z,7Z,10Z,13Z,16Z,19Z)-OH(4)/22:6(4Z,7Z,10Z,13Z,16Z,19Z)); PA(22:6(5Z,7Z,10Z,13Z,16Z,19Z)-OH(4)/24:0); PA(22:6(5Z,7Z,10Z,13Z,16Z,19Z)-OH(4)/24:1(15Z)); PA(22:6(5Z,7Z,10Z,13Z,16Z,19Z)-OH(4)/8:0); PA(22:6(5Z,7Z,10Z,13Z,16Z,19Z)-OH(4)/a-13:0); PA(22:6(5Z,7Z,10Z,13Z,16Z,19Z)-OH(4)/a-15:0); PA(22:6(5Z,7Z,10Z,13Z,16Z,19Z)-OH(4)/a-17:0); PA(22:6(5Z,7Z,10Z,13Z,16Z,19Z)-OH(4)/a-21:0); PA(22:6(5Z,7Z,10Z,13Z,16Z,19Z)-OH(4)/a-25:0); PA(22:6(5Z,7Z,10Z,13Z,16Z,19Z)-OH(4)/i-12:0); PA(22:6(5Z,7Z,10Z,13Z,16Z,19Z)-OH(4)/i-13:0); PA(22:6(5Z,7Z,10Z,13Z,16Z,19Z)-OH(4)/i-14:0); PA(22:6(5Z,7Z,10Z,13Z,16Z,19Z)-OH(4)/i-15:0); PA(22:6(5Z,7Z,10Z,13Z,16Z,19Z)-OH(4)/i-16:0); PA(22:6(5Z,7Z,10Z,13Z,16Z,19Z)-OH(4)/i-17:0); PA(22:6(5Z,7Z,10Z,13Z,16Z,19Z)-OH(4)/i-18:0); PA(22:6(5Z,7Z,10Z,13Z,16Z,19Z)-OH(4)/i-19:0); PA(22:6(5Z,7Z,10Z,13Z,16Z,19Z)-OH(4)/i-20:0); PA(22:6(5Z,7Z,10Z,13Z,16Z,19Z)-OH(4)/i-21:0); PA(22:6(5Z,7Z,10Z,13Z,16Z,19Z)-OH(4)/i-22:0); PA(22:6(5Z,7Z,10Z,13Z,16Z,19Z)-OH(4)/i-24:0); PA(22:6(5Z,7Z,10Z,13Z,16Z,19Z)-OH(4)/P-16:0); PA(22:6(5Z,8E,10Z,13Z,15E,19Z)-2OH(7S, 17S)/10:0); PA(22:6(5Z,8E,10Z,13Z,15E,19Z)-2OH(7S, 17S)/12:0); PA(22:6(5Z,8E,10Z,13Z,15E,19Z)-2OH(7S, 17S)/13:0); PA(22:6(5Z,8E,10Z,13Z,15E,19Z)-2OH(7S, 17S)/14:0); PA(22:6(5Z,8E,10Z,13Z,15E,19Z)-2OH(7S, 17S)/14:1(9Z)); PA(22:6(5Z,8E,10Z,13Z,15E,19Z)-2OH(7S, 17S)/15:0); PA(22:6(5Z,8E,10Z,13Z,15E,19Z)-2OH(7S, 17S)/16:0); PA(22:6(5Z,8E,10Z,13Z,15E,19Z)-2OH(7S, 17S)/16:1(9Z)); PA(22:6(5Z,8E,10Z,13Z,15E,19Z)-2OH(7S, 17S)/17:0); PA(22:6(5Z,8E,10Z,13Z,15E,19Z)-2OH(7S, 17S)/18:0); PA(22:6(5Z,8E,10Z,13Z,15E,19Z)-2OH(7S, 17S)/18:1(11Z)); PA(22:6(5Z,8E,10Z,13Z,15E,19Z)-2OH(7S, 17S)/18:1(9Z)); PA(22:6(5Z,8E,10Z,13Z,15E,19Z)-2OH(7S, 17S)/18:2(9Z,11Z)); PA(22:6(5Z,8E,10Z,13Z,15E,19Z)-2OH(7S, 17S)/18:2(9Z,12Z)); PA(22:6(5Z,8E,10Z,13Z,15E,19Z)-2OH(7S, 17S)/18:3(6Z,9Z,12Z)); PA(22:6(5Z,8E,10Z,13Z,15E,19Z)-2OH(7S, 17S)/18:3(9Z,12Z,15Z)); PA(22:6(5Z,8E,10Z,13Z,15E,19Z)-2OH(7S, 17S)/18:4(6Z,9Z,12Z,15Z)); PA(22:6(5Z,8E,10Z,13Z,15E,19Z)-2OH(7S, 17S)/19:0); PA(22:6(5Z,8E,10Z,13Z,15E,19Z)-2OH(7S, 17S)/19:2(10Z,13Z)); PA(22:6(5Z,8E,10Z,13Z,15E,19Z)-2OH(7S, 17S)/20:0); PA(22:6(5Z,8E,10Z,13Z,15E,19Z)-2OH(7S, 17S)/20:1(11Z)); PA(22:6(5Z,8E,10Z,13Z,15E,19Z)-2OH(7S, 17S)/20:2(11Z,14Z)); PA(22:6(5Z,8E,10Z,13Z,15E,19Z)-2OH(7S, 17S)/20:3(5Z,8Z,11Z)); PA(22:6(5Z,8E,10Z,13Z,15E,19Z)-2OH(7S, 17S)/20:3(8Z,11Z,14Z)); PA(22:6(5Z,8E,10Z,13Z,15E,19Z)-2OH(7S, 17S)/20:4(5Z,8Z,11Z,14Z)); PA(22:6(5Z,8E,10Z,13Z,15E,19Z)-2OH(7S, 17S)/20:4(8Z,11Z,14Z,17Z)); PA(22:6(5Z,8E,10Z,13Z,15E,19Z)-2OH(7S, 17S)/20:5(5Z,8Z,11Z,14Z,17Z)); PA(22:6(5Z,8E,10Z,13Z,15E,19Z)-2OH(7S, 17S)/21:0); PA(22:6(5Z,8E,10Z,13Z,15E,19Z)-2OH(7S, 17S)/22:0); PA(22:6(5Z,8E,10Z,13Z,15E,19Z)-2OH(7S, 17S)/22:1(13Z)); PA(22:6(5Z,8E,10Z,13Z,15E,19Z)-2OH(7S, 17S)/22:2(13Z,16Z)); PA(22:6(5Z,8E,10Z,13Z,15E,19Z)-2OH(7S, 17S)/22:4(7Z,10Z,13Z,16Z)); PA(22:6(5Z,8E,10Z,13Z,15E,19Z)-2OH(7S, 17S)/22:5(4Z,7Z,10Z,13Z,16Z)); PA(22:6(5Z,8E,10Z,13Z,15E,19Z)-2OH(7S, 17S)/22:5(7Z,10Z,13Z,16Z,19Z)); PA(22:6(5Z,8E,10Z,13Z,15E,19Z)-2OH(7S, 17S)/22:6(4Z,7Z,10Z,13Z,16Z,19Z)); PA(22:6(5Z,8E,10Z,13Z,15E,19Z)-2OH(7S, 17S)/24:0); PA(22:6(5Z,8E,10Z,13Z,15E,19Z)-2OH(7S, 17S)/24:1(15Z)); PA(22:6(5Z,8E,10Z,13Z,15E,19Z)-2OH(7S, 17S)/2:0); PA(22:6(5Z,8E,10Z,13Z,15E,19Z)-2OH(7S, 17S)/8:0); PA(22:6(5Z,8E,10Z,13Z,15E,19Z)-2OH(7S, 17S)/a-13:0); PA(22:6(5Z,8E,10Z,13Z,15E,19Z)-2OH(7S, 17S)/a-15:0); PA(22:6(5Z,8E,10Z,13Z,15E,19Z)-2OH(7S, 17S)/a-17:0); PA(22:6(5Z,8E,10Z,13Z,15E,19Z)-2OH(7S, 17S)/a-21:0); PA(22:6(5Z,8E,10Z,13Z,15E,19Z)-2OH(7S, 17S)/a-25:0); PA(22:6(5Z,8E,10Z,13Z,15E,19Z)-2OH(7S, 17S)/i-12:0); PA(22:6(5Z,8E,10Z,13Z,15E,19Z)-2OH(7S, 17S)/i-13:0); PA(22:6(5Z,8E,10Z,13Z,15E,19Z)-2OH(7S, 17S)/i-14:0); PA(22:6(5Z,8E,10Z,13Z,15E,19Z)-2OH(7S, 17S)/i-15:0); PA(22:6(5Z,8E,10Z,13Z,15E,19Z)-2OH(7S, 17S)/i-16:0); PA(22:6(5Z,8E,10Z,13Z,15E,19Z)-2OH(7S, 17S)/i-17:0); PA(22:6(5Z,8E,10Z,13Z,15E,19Z)-2OH(7S, 17S)/i-18:0); PA(22:6(5Z,8E,10Z,13Z,15E,19Z)-2OH(7S, 17S)/i-19:0); PA(22:6(5Z,8E,10Z,13Z,15E,19Z)-2OH(7S, 17S)/i-20:0); PA(22:6(5Z,8E,10Z,13Z,15E,19Z)-2OH(7S, 17S)/i-21:0); PA(22:6(5Z,8E,10Z,13Z,15E,19Z)-2OH(7S, 17S)/i-22:0); PA(22:6(5Z,8E,10Z,13Z,15E,19Z)-2OH(7S, 17S)/i-24:0); PA(22:6(5Z,8E,10Z,13Z,15E,19Z)-2OH(7S, 17S)/P-16:0); PA(24:0/14:0); PA(24:0/14:1(9Z)); PA(24:0/15:0); PA(24:0/16:0); PA(24:0/16:1(9Z)); PA(24:0/18:0); PA(24:0/18:1(11Z)); PA(24:0/18:1(12Z)-2OH(9,10)); PA(24:0/18:1(12Z)-O(9S,10R)); PA(24:0/18:1(9Z)); PA(24:0/18:1(9Z)-O(12,13)); PA(24:0/18:2(10E,12Z)+=O(9)); PA(24:0/18:2(9Z,11E)+=O(13)); PA(24:0/18:2(9Z,12Z)); PA(24:0/18:3(10,12,15)-OH(9)); PA(24:0/18:3(6Z,9Z,12Z)); PA(24:0/18:3(9,11,15)-OH(13)); PA(24:0/18:3(9Z,12Z,15Z)); PA(24:0/18:4(6Z,9Z,12Z,15Z)); PA(24:0/20:0); PA(24:0/20:1(11Z)); PA(24:0/20:2(11Z,14Z)); PA(24:0/20:3(5Z,11Z,14Z)-O(8,9)); PA(24:0/20:3(5Z,8Z,11Z)); PA(24:0/20:3(5Z,8Z,11Z)-O(14R,15S)); PA(24:0/20:3(5Z,8Z,14Z)-O(11S,12R)); PA(24:0/20:3(6,8,11)-OH(5)); PA(24:0/20:3(8Z,11Z,14Z)); PA(24:0/20:3(8Z,11Z,14Z)-2OH(5,6)); PA(24:0/20:3(8Z,11Z,14Z)-O(5,6)); PA(24:0/20:4(5E,8Z,12Z,14Z)-OH(11R)); PA(24:0/20:4(5Z,7E,11Z,14Z)-OH(9)); PA(24:0/20:4(5Z,8Z,10E,14Z)-OH(12S)); PA(24:0/20:4(5Z,8Z,11Z,13E)+=O(15)); PA(24:0/20:4(5Z,8Z,11Z,13E)-OH(15S)); PA(24:0/20:4(5Z,8Z,11Z,14Z)); PA(24:0/20:4(5Z,8Z,11Z,14Z)-OH(16R)); PA(24:0/20:4(5Z,8Z,11Z,14Z)-OH(17)); PA(24:0/20:4(5Z,8Z,11Z,14Z)-OH(18R)); PA(24:0/20:4(5Z,8Z,11Z,14Z)-OH(19S)); PA(24:0/20:4(5Z,8Z,11Z,14Z)-OH(20)); PA(24:0/20:4(6E,8Z,11Z,13E)-2OH(5S,15S)); PA(24:0/20:4(6E,8Z,11Z,14Z)+=O(5)); PA(24:0/20:4(6E,8Z,11Z,14Z)-OH(5S)); PA(24:0/20:4(6Z,8E,10E,14Z)-2OH(5S,12R)); PA(24:0/20:4(7E,9E,11Z,13E)-3OH(5S,6R,15S)); PA(24:0/20:4(8Z,11Z,14Z,17Z)); PA(24:0/20:4(8Z,11Z,14Z,17Z)-2OH(5S,6R)); PA(24:0/20:5(5Z,8Z,10E,14Z,17Z)-OH(12)); PA(24:0/20:5(5Z,8Z,11Z,14Z,16E)-OH(18)); PA(24:0/20:5(5Z,8Z,11Z,14Z,16E)-OH(18R)); PA(24:0/20:5(5Z,8Z,11Z,14Z,17Z)); PA(24:0/20:5(6E,8Z,11Z,14Z,17Z)-OH(5)); PA(24:0/20:5(7Z,9Z,11E,13E,17Z)-3OH(5,6,15)); PA(24:0/22:0); PA(24:0/22:1(13Z)); PA(24:0/22:2(13Z,16Z)); PA(24:0/22:4(7Z,10Z,13Z,16Z)); PA(24:0/22:5(4Z,7Z,10Z,13Z,16Z)); PA(24:0/22:5(4Z,7Z,10Z,13Z,19Z)-O(16,17)); PA(24:0/22:5(7Z,10Z,13Z,16Z,19Z)); PA(24:0/22:6(4Z,7Z,10Z,12E,16Z,19Z)-OH(14)); PA(24:0/22:6(4Z,7Z,10Z,13E,15E,19Z)-OH(17)); PA(24:0/22:6(4Z,7Z,10Z,13Z,16Z,19Z)); PA(24:0/22:6(4Z,7Z,11E,13Z,15E,19Z)-2OH(10S,17)); PA(24:0/22:6(4Z,8Z,10Z,13Z,16Z,19Z)-OH(7)); PA(24:0/22:6(5Z,7Z,10Z,13Z,16Z,19Z)-OH(4)); PA(24:0/22:6(5Z,8E,10Z,13Z,15E,19Z)-2OH(7S, 17S)); PA(24:0/24:0); PA(24:0/24:1(15Z)); PA(24:0/5-iso PGF2VI); PA(24:0/6 keto-PGF1alpha); PA(24:0/LTE4); PA(24:0/PGD1); PA(24:0/PGD2); PA(24:0/PGE1); PA(24:0/PGE2); PA(24:0/PGF1alpha); PA(24:0/PGF2alpha); PA(24:0/PGJ2); PA(24:0/TXB2); PA(24:1(15Z)/14:0); PA(24:1(15Z)/14:1(9Z)); PA(24:1(15Z)/15:0); PA(24:1(15Z)/16:0); PA(24:1(15Z)/16:1(9Z)); PA(24:1(15Z)/18:0); PA(24:1(15Z)/18:1(11Z)); PA(24:1(15Z)/18:1(12Z)-2OH(9,10)); PA(24:1(15Z)/18:1(12Z)-O(9S,10R)); PA(24:1(15Z)/18:1(9Z)); PA(24:1(15Z)/18:1(9Z)-O(12,13)); PA(24:1(15Z)/18:2(10E,12Z)+=O(9)); PA(24:1(15Z)/18:2(9Z,11E)+=O(13)); PA(24:1(15Z)/18:2(9Z,12Z)); PA(24:1(15Z)/18:3(10,12,15)-OH(9)); PA(24:1(15Z)/18:3(6Z,9Z,12Z)); PA(24:1(15Z)/18:3(9,11,15)-OH(13)); PA(24:1(15Z)/18:3(9Z,12Z,15Z)); PA(24:1(15Z)/18:4(6Z,9Z,12Z,15Z)); PA(24:1(15Z)/20:0); PA(24:1(15Z)/20:1(11Z)); PA(24:1(15Z)/20:2(11Z,14Z)); PA(24:1(15Z)/20:3(5Z,11Z,14Z)-O(8,9)); PA(24:1(15Z)/20:3(5Z,8Z,11Z)); PA(24:1(15Z)/20:3(5Z,8Z,11Z)-O(14R,15S)); PA(24:1(15Z)/20:3(5Z,8Z,14Z)-O(11S,12R)); PA(24:1(15Z)/20:3(6,8,11)-OH(5)); PA(24:1(15Z)/20:3(8Z,11Z,14Z)); PA(24:1(15Z)/20:3(8Z,11Z,14Z)-2OH(5,6)); PA(24:1(15Z)/20:3(8Z,11Z,14Z)-O(5,6)); PA(24:1(15Z)/20:4(5E,8Z,12Z,14Z)-OH(11R)); PA(24:1(15Z)/20:4(5Z,7E,11Z,14Z)-OH(9)); PA(24:1(15Z)/20:4(5Z,8Z,10E,14Z)-OH(12S)); PA(24:1(15Z)/20:4(5Z,8Z,11Z,13E)+=O(15)); PA(24:1(15Z)/20:4(5Z,8Z,11Z,13E)-OH(15S)); PA(24:1(15Z)/20:4(5Z,8Z,11Z,14Z)); PA(24:1(15Z)/20:4(5Z,8Z,11Z,14Z)-OH(16R)); PA(24:1(15Z)/20:4(5Z,8Z,11Z,14Z)-OH(17)); PA(24:1(15Z)/20:4(5Z,8Z,11Z,14Z)-OH(18R)); PA(24:1(15Z)/20:4(5Z,8Z,11Z,14Z)-OH(19S)); PA(24:1(15Z)/20:4(5Z,8Z,11Z,14Z)-OH(20)); PA(24:1(15Z)/20:4(6E,8Z,11Z,13E)-2OH(5S,15S)); PA(24:1(15Z)/20:4(6E,8Z,11Z,14Z)+=O(5)); PA(24:1(15Z)/20:4(6E,8Z,11Z,14Z)-OH(5S)); PA(24:1(15Z)/20:4(6Z,8E,10E,14Z)-2OH(5S,12R)); PA(24:1(15Z)/20:4(7E,9E,11Z,13E)-3OH(5S,6R,15S)); PA(24:1(15Z)/20:4(8Z,11Z,14Z,17Z)); PA(24:1(15Z)/20:4(8Z,11Z,14Z,17Z)-2OH(5S,6R)); PA(24:1(15Z)/20:5(5Z,8Z,10E,14Z,17Z)-OH(12)); PA(24:1(15Z)/20:5(5Z,8Z,11Z,14Z,16E)-OH(18)); PA(24:1(15Z)/20:5(5Z,8Z,11Z,14Z,16E)-OH(18R)); PA(24:1(15Z)/20:5(5Z,8Z,11Z,14Z,17Z)); PA(24:1(15Z)/20:5(6E,8Z,11Z,14Z,17Z)-OH(5)); PA(24:1(15Z)/20:5(7Z,9Z,11E,13E,17Z)-3OH(5,6,15)); PA(24:1(15Z)/22:0); PA(24:1(15Z)/22:1(13Z)); PA(24:1(15Z)/22:2(13Z,16Z)); PA(24:1(15Z)/22:4(7Z,10Z,13Z,16Z)); PA(24:1(15Z)/22:5(4Z,7Z,10Z,13Z,16Z)); PA(24:1(15Z)/22:5(4Z,7Z,10Z,13Z,19Z)-O(16,17)); PA(24:1(15Z)/22:5(7Z,10Z,13Z,16Z,19Z)); PA(24:1(15Z)/22:6(4Z,7Z,10Z,12E,16Z,19Z)-OH(14)); PA(24:1(15Z)/22:6(4Z,7Z,10Z,13E,15E,19Z)-OH(17)); PA(24:1(15Z)/22:6(4Z,7Z,10Z,13Z,16Z,19Z)); PA(24:1(15Z)/22:6(4Z,7Z,11E,13Z,15E,19Z)-2OH(10S,17)); PA(24:1(15Z)/22:6(4Z,8Z,10Z,13Z,16Z,19Z)-OH(7)); PA(24:1(15Z)/22:6(5Z,7Z,10Z,13Z,16Z,19Z)-OH(4)); PA(24:1(15Z)/22:6(5Z,8E,10Z,13Z,15E,19Z)-2OH(7S, 17S)); PA(24:1(15Z)/24:0); PA(24:1(15Z)/24:1(15Z)); PA(24:1(15Z)/5-iso PGF2VI); PA(24:1(15Z)/6 keto-PGF1alpha); PA(24:1(15Z)/LTE4); PA(24:1(15Z)/PGD1); PA(24:1(15Z)/PGD2); PA(24:1(15Z)/PGE1); PA(24:1(15Z)/PGE2); PA(24:1(15Z)/PGF1alpha); PA(24:1(15Z)/PGF2alpha); PA(24:1(15Z)/PGJ2); PA(24:1(15Z)/TXB2); PA(2:0/18:1(12Z)-2OH(9,10)); PA(2:0/18:1(12Z)-O(9S,10R)); PA(2:0/18:1(9Z)-O(12,13)); PA(2:0/18:2(10E,12Z)+=O(9)); PA(2:0/18:2(9Z,11E)+=O(13)); PA(2:0/18:3(10,12,15)-OH(9)); PA(2:0/18:3(9,11,15)-OH(13)); PA(2:0/20:3(5Z,11Z,14Z)-O(8,9)); PA(2:0/20:3(5Z,8Z,11Z)-O(14R,15S)); PA(2:0/20:3(5Z,8Z,14Z)-O(11S,12R)); PA(2:0/20:3(6,8,11)-OH(5)); PA(2:0/20:3(8Z,11Z,14Z)-2OH(5,6)); PA(2:0/20:3(8Z,11Z,14Z)-O(5,6)); PA(2:0/20:4(5E,8Z,12Z,14Z)-OH(11R)); PA(2:0/20:4(5Z,7E,11Z,14Z)-OH(9)); PA(2:0/20:4(5Z,8Z,10E,14Z)-OH(12S)); PA(2:0/20:4(5Z,8Z,11Z,13E)+=O(15)); PA(2:0/20:4(5Z,8Z,11Z,13E)-OH(15S)); PA(2:0/20:4(5Z,8Z,11Z,14Z)-OH(16R)); PA(2:0/20:4(5Z,8Z,11Z,14Z)-OH(17)); PA(2:0/20:4(5Z,8Z,11Z,14Z)-OH(18R)); PA(2:0/20:4(5Z,8Z,11Z,14Z)-OH(19S)); PA(2:0/20:4(5Z,8Z,11Z,14Z)-OH(20)); PA(2:0/20:4(6E,8Z,11Z,13E)-2OH(5S,15S)); PA(2:0/20:4(6E,8Z,11Z,14Z)+=O(5)); PA(2:0/20:4(6E,8Z,11Z,14Z)-OH(5S)); PA(2:0/20:4(6Z,8E,10E,14Z)-2OH(5S,12R)); PA(2:0/20:4(7E,9E,11Z,13E)-3OH(5S,6R,15S)); PA(2:0/20:5(5Z,8Z,10E,14Z,17Z)-OH(12)); PA(2:0/20:5(5Z,8Z,11Z,14Z,16E)-OH(18)); PA(2:0/20:5(5Z,8Z,11Z,14Z,16E)-OH(18R)); PA(2:0/20:5(6E,8Z,11Z,14Z,17Z)-OH(5)); PA(2:0/20:5(7Z,9Z,11E,13E,17Z)-3OH(5,6,15)); PA(2:0/22:5(4Z,7Z,10Z,13Z,19Z)-O(16,17)); PA(2:0/22:6(4Z,7Z,10Z,12E,16Z,19Z)-OH(14)); PA(2:0/22:6(4Z,7Z,10Z,13E,15E,19Z)-OH(17)); PA(2:0/22:6(4Z,7Z,11E,13Z,15E,19Z)-2OH(10S,17)); PA(2:0/22:6(4Z,8Z,10Z,13Z,16Z,19Z)-OH(7)); PA(2:0/22:6(5Z,7Z,10Z,13Z,16Z,19Z)-OH(4)); PA(2:0/22:6(5Z,8E,10Z,13Z,15E,19Z)-2OH(7S, 17S)); PA(2:0/5-iso PGF2VI); PA(2:0/6 keto-PGF1alpha); PA(2:0/LTE4); PA(2:0/PGD1); PA(2:0/PGD2); PA(2:0/PGE1); PA(2:0/PGE2); PA(2:0/PGF1alpha); PA(2:0/PGF2alpha); PA(2:0/PGJ2); PA(2:0/TXB2); PA(5-iso PGF2VI/10:0); PA(5-iso PGF2VI/12:0); PA(5-iso PGF2VI/13:0); PA(5-iso PGF2VI/14:0); PA(5-iso PGF2VI/14:1(9Z)); PA(5-iso PGF2VI/15:0); PA(5-iso PGF2VI/16:0); PA(5-iso PGF2VI/17:0); PA(5-iso PGF2VI/18:0); PA(5-iso PGF2VI/18:1(11Z)); PA(5-iso PGF2VI/18:1(9Z)); PA(5-iso PGF2VI/18:2(9Z,11Z)); PA(5-iso PGF2VI/18:2(9Z,12Z)); PA(5-iso PGF2VI/18:3(6Z,9Z,12Z)); PA(5-iso PGF2VI/18:3(9Z,12Z,15Z)); PA(5-iso PGF2VI/18:4(6Z,9Z,12Z,15Z)); PA(5-iso PGF2VI/19:0); PA(5-iso PGF2VI/19:2(10Z,13Z)); PA(5-iso PGF2VI/20:0); PA(5-iso PGF2VI/20:1(11Z)); PA(5-iso PGF2VI/20:2(11Z,14Z)); PA(5-iso PGF2VI/20:3(5Z,8Z,11Z)); PA(5-iso PGF2VI/20:3(8Z,11Z,14Z)); PA(5-iso PGF2VI/20:4(5Z,8Z,11Z,14Z)); PA(5-iso PGF2VI/20:4(8Z,11Z,14Z,17Z)); PA(5-iso PGF2VI/20:5(5Z,8Z,11Z,14Z,17Z)); PA(5-iso PGF2VI/21:0); PA(5-iso PGF2VI/22:0); PA(5-iso PGF2VI/22:1(13Z)); PA(5-iso PGF2VI/22:2(13Z,16Z)); PA(5-iso PGF2VI/22:4(7Z,10Z,13Z,16Z)); PA(5-iso PGF2VI/22:5(4Z,7Z,10Z,13Z,16Z)); PA(5-iso PGF2VI/22:5(7Z,10Z,13Z,16Z,19Z)); PA(5-iso PGF2VI/22:6(4Z,7Z,10Z,13Z,16Z,19Z)); PA(5-iso PGF2VI/24:0); PA(5-iso PGF2VI/24:1(15Z)); PA(5-iso PGF2VI/2:0); PA(5-iso PGF2VI/8:0); PA(5-iso PGF2VI/a-13:0); PA(5-iso PGF2VI/a-15:0); PA(5-iso PGF2VI/a-17:0); PA(5-iso PGF2VI/a-21:0); PA(5-iso PGF2VI/a-25:0); PA(5-iso PGF2VI/i-12:0); PA(5-iso PGF2VI/i-13:0); PA(5-iso PGF2VI/i-14:0); PA(5-iso PGF2VI/i-15:0); PA(5-iso PGF2VI/i-16:0); PA(5-iso PGF2VI/i-17:0); PA(5-iso PGF2VI/i-18:0); PA(5-iso PGF2VI/i-19:0); PA(5-iso PGF2VI/i-20:0); PA(5-iso PGF2VI/i-21:0); PA(5-iso PGF2VI/i-22:0); PA(5-iso PGF2VI/i-24:0); PA(5-iso PGF2VI/P-16:0); PA(6 keto-PGF1alpha/10:0); PA(6 keto-PGF1alpha/12:0); PA(6 keto-PGF1alpha/13:0); PA(6 keto-PGF1alpha/14:0); PA(6 keto-PGF1alpha/14:1(9Z)); PA(6 keto-PGF1alpha/15:0); PA(6 keto-PGF1alpha/16:0); PA(6 keto-PGF1alpha/16:1(9Z)); PA(6 keto-PGF1alpha/17:0); PA(6 keto-PGF1alpha/18:0); PA(6 keto-PGF1alpha/18:1(11Z)); PA(6 keto-PGF1alpha/18:1(9Z)); PA(6 keto-PGF1alpha/18:2(9Z,11Z)); PA(6 keto-PGF1alpha/18:2(9Z,12Z)); PA(6 keto-PGF1alpha/18:3(6Z,9Z,12Z)); PA(6 keto-PGF1alpha/18:3(9Z,12Z,15Z)); PA(6 keto-PGF1alpha/18:4(6Z,9Z,12Z,15Z)); PA(6 keto-PGF1alpha/19:0); PA(6 keto-PGF1alpha/19:2(10Z,13Z)); PA(6 keto-PGF1alpha/20:0); PA(6 keto-PGF1alpha/20:1(11Z)); PA(6 keto-PGF1alpha/20:2(11Z,14Z)); PA(6 keto-PGF1alpha/20:3(5Z,8Z,11Z)); PA(6 keto-PGF1alpha/20:3(8Z,11Z,14Z)); PA(6 keto-PGF1alpha/20:4(5Z,8Z,11Z,14Z)); PA(6 keto-PGF1alpha/20:4(8Z,11Z,14Z,17Z)); PA(6 keto-PGF1alpha/20:5(5Z,8Z,11Z,14Z,17Z)); PA(6 keto-PGF1alpha/21:0); PA(6 keto-PGF1alpha/22:0); PA(6 keto-PGF1alpha/22:1(13Z))